Fatty acid degradation in Yarrowia lipolytica
Subsystem of Genome-scale model of Yarrowia lipolytica W29 (yhong075-sketch/iyali26_gem), a genome-scale metabolic model of Yarrowia lipolytica. It holds 95 reactions and 20 genes.

- 3-oxooctadecanoyl-CoA + CoA => acetyl-CoA + palmitoyl-CoA in the peroxisome. acetyl-CoA C-acyltransferase (palmitoyl-CoA) (EC 2.3.1.16), encoded by YALI1_E22238g [YALI1E22238g]. Rhea 35279, 35280; MetaNetX MNXR190507.
- palmitoyl-CoA + oxygen => hydrogen peroxide + hexadec-2-enoyl-CoA in the peroxisome. acyl-CoA oxidase (hexadecanoyl-CoA) (EC 1.3.3.6), encoded by COBRAProtein99 [YALI1D32754g]. Rhea 40167, 40168; MetaNetX MNXR152839.
- decanoyl-CoA + oxygen => hydrogen peroxide + trans-dec-2-enoyl-CoA + 4 H+_p+1 in the peroxisome. acyl-CoA oxidase (decanoyl-CoA) (EC 1.3.3.6), encoded by COBRAProtein99 [YALI1D32754g]. Rhea 40179, 40180; MetaNetX MNXR151473.
- NAD + (R)-3-hydroxyhexacosanoyl-CoA <=> H+_p+1 + NADH + 3-oxohexacosanoyl-CoA in the peroxisome. 3-hydroxyacyl-CoA dehydrogenase (3-oxohexacosanoyl-CoA) (EC 1.1.1.n12, 4.2.1.119), encoded by YALI1_E18441g [YALI1E18441g]. MetaNetX MNXR145160.
- CoA + 3-oxooctanoyl-CoA + 4 H+_p+1 => acetyl-CoA + hexanoyl-CoA in the peroxisome. acetyl-CoA C-acyltransferase (hexanoyl-CoA) (EC 2.3.1.16), encoded by YALI1_E22238g [YALI1E22238g]. Rhea 31203, 31204; KEGG R04747; MetaNetX MNXR190498.
- oxygen + hexanoyl-CoA => hydrogen peroxide + trans-hex-2-enoyl-CoA in the peroxisome. acyl-CoA oxidase (hexanoyl-CoA) (EC 1.3.3.6), encoded by COBRAProtein99 [YALI1D32754g] or COBRAProtein890 [YALI0D27654g] or YALI1_C32886g [YALI1C32886g]. Rhea 40311, 40312; MetaNetX MNXR127546.
- H2O + trans-hex-2-enoyl-CoA => (R)-3-hydroxyhexanoyl-CoA in the peroxisome. 2-enoyl-CoA hydratase (3-hydroxyhexanoyl-CoA) (EC 4.2.1.17, 1.1.1.n12, 4.2.1.119), encoded by YALI1_E18441g [YALI1E18441g]. MetaNetX MNXR118924.
- NAD + (R)-3-hydroxyhexanoyl-CoA => NADH + 3-oxohexanoyl-CoA in the peroxisome. 3-hydroxyacyl-CoA dehydrogenase (3-oxohexanoyl-CoA) (EC 1.1.1.35, 1.1.1.n12, 4.2.1.119), encoded by YALI1_E18441g [YALI1E18441g]. Rhea 31143, 31144; KEGG R04748; MetaNetX MNXR188200.
- CoA + 3-oxohexanoyl-CoA => acetyl-CoA + butanoyl-CoA in the peroxisome. acetyl-CoA C-acyltransferase (butanoyl-CoA) (EC 2.3.1.16), encoded by YALI1_E22238g [YALI1E22238g]. KEGG R00391; MetaNetX MNXR145334.
- oxygen + butanoyl-CoA => hydrogen peroxide + trans-but-2-enoyl-CoA in the peroxisome. acyl-CoA oxidase (butanoyl-CoA) (EC 1.3.3.6), encoded by COBRAProtein99 [YALI1D32754g] or COBRAProtein890 [YALI0D27654g] or YALI1_C32886g [YALI1C32886g]. Rhea 40179, 40180; MetaNetX MNXR151473.
- H2O + trans-but-2-enoyl-CoA => (R)-3-hydroxybutanoyl-CoA in the peroxisome. 2-enoyl-CoA hydratase (3-hydroxybutanoyl-CoA) (EC 4.2.1.17, 1.1.1.n12, 4.2.1.119), encoded by YALI1_E18441g [YALI1E18441g]. MetaNetX MNXR118924.
- NAD + (R)-3-hydroxybutanoyl-CoA => NADH + acetoacetyl-CoA in the peroxisome. 3-hydroxyacyl-CoA dehydrogenase (3-oxobutanoyl-CoA) (EC 1.1.1.35, 1.1.1.n12, 4.2.1.119), encoded by YALI1_E18441g [YALI1E18441g].
- CoA + acetoacetyl-CoA => 2 acetyl-CoA in the peroxisome. acetyl-CoA C-acyltransferase (acetyl-CoA) (EC 2.3.1.16), encoded by YALI1_E22238g [YALI1E22238g]. Rhea 21036, 21037; KEGG R00238; MetaNetX MNXR190494.
- H+_p+1 + NADPH + trans-2,trans-4-dodecadienoyl-CoA => NADP(+)_C21H28N7O17P3 + trans-dodec-3-enoyl-CoA in the peroxisome. 2,4-dienoyl-CoA reductase (trans-2,trans-4-dodecadienoyl-CoA) (EC 1.3.1.124), encoded by YALI1_C04067g [YALI1C04067g] or YALI1_D02000g [YALI1D02000g] or YALI1_E17355g [YALI1E17355g]. Rhea 47472, 47473; MetaNetX MNXR118869.
- trans-dodec-3-enoyl-CoA => trans-dodec-2-enoyl-CoA in the peroxisome. delta3,delta2-enoyl-CoA isomerase (trans-dodec-3-enoyl-CoA) (EC 4.2.1.17), encoded by YALI1_B14044g [YALI1B14044g].
- H+_p+1 + NADPH + trans-2,trans-4-tetradecadienoyl-CoA => NADP(+)_C21H28N7O17P3 + trans-tetradec-3-enoyl-CoA in the peroxisome. 2,4-dienoyl-CoA reductase (trans-2,trans-4-tetradecadienoyl-CoA) (EC 1.3.1.124), encoded by YALI1_C04067g [YALI1C04067g] or YALI1_D02000g [YALI1D02000g] or YALI1_E17355g [YALI1E17355g]. Rhea 47472, 47473; MetaNetX MNXR118869.
- trans-tetradec-3-enoyl-CoA => trans-tetradec-2-enoyl-CoA in the peroxisome. delta3,delta2-enoyl-CoA isomerase (trans-tetradec-3-enoyl-CoA) (EC 4.2.1.17), encoded by YALI1_B14044g [YALI1B14044g].
- CoA + 3-oxohexacosanoyl-CoA => acetyl-CoA + tetracosanoyl-CoA in the peroxisome. acetyl-CoA C-acyltransferase (tetracosanoyl-CoA) (EC 2.3.1.16), encoded by YALI1_E22238g [YALI1E22238g]. Rhea 78639, 78640; MetaNetX MNXR95205.
- tetracosanoyl-CoA + oxygen => hydrogen peroxide + trans-tetracos-2-enoyl-CoA in the peroxisome. acyl-CoA oxidase (tetracosanoyl-CoA) (EC 1.3.3.6), encoded by COBRAProtein308 [YALI1F14495g] or COBRAProtein890 [YALI0D27654g] or YALI1_C32886g [YALI1C32886g]. Rhea 40319, 40320; MetaNetX MNXR158612.
- H2O + trans-tetracos-2-enoyl-CoA => (R)-3-hydroxytetracosanoyl-CoA in the peroxisome. 2-enoyl-CoA hydratase (3-hydroxytetracosanoyl-CoA) (EC 4.2.1.17, 1.1.1.n12, 4.2.1.119, 4.2.1.134), encoded by YALI1_E18441g [YALI1E18441g] or YALI1_F15781g [YALI1F15781g]. MetaNetX MNXR118924.
- NAD + (R)-3-hydroxytetracosanoyl-CoA => H+_p+1 + NADH + 3-oxotetracosanoyl-CoA in the peroxisome. 3-hydroxyacyl-CoA dehydrogenase (3-oxotetracosanoyl-CoA) (EC 1.1.1.35, 1.1.1.n12, 4.2.1.119), encoded by YALI1_E18441g [YALI1E18441g].
- CoA + 3-oxotetracosanoyl-CoA => acetyl-CoA + docosanoyl-CoA in the peroxisome. acetyl-CoA C-acyltransferase (docosanoyl-CoA) (EC 2.3.1.16), encoded by YALI1_E22238g [YALI1E22238g]. KEGG R00391; MetaNetX MNXR145334.
- oxygen + docosanoyl-CoA => hydrogen peroxide + trans-docos-2-enoyl-CoA in the peroxisome. acyl-CoA oxidase (docosanoyl-CoA) (EC 1.3.3.6), encoded by COBRAProtein308 [YALI1F14495g] or COBRAProtein890 [YALI0D27654g] or YALI1_C32886g [YALI1C32886g]. Rhea 40179, 40180; MetaNetX MNXR151473.
- H2O + trans-docos-2-enoyl-CoA => (R)-3-hydroxydocosanoyl-CoA in the peroxisome. 2-enoyl-CoA hydratase (3-hydroxydocosanoyl-CoA) (EC 4.2.1.17, 1.1.1.n12, 4.2.1.119, 4.2.1.134), encoded by YALI1_E18441g [YALI1E18441g] or YALI1_F15781g [YALI1F15781g]. MetaNetX MNXR118924.
- NAD + (R)-3-hydroxydocosanoyl-CoA => H+_p+1 + NADH + 3-oxodocosanoyl-CoA in the peroxisome. 3-hydroxyacyl-CoA dehydrogenase (3-oxodocosanoyl-CoA) (EC 1.1.1.35, 1.1.1.n12, 4.2.1.119), encoded by YALI1_E18441g [YALI1E18441g].
- CoA + 3-oxodocosanoyl-CoA => acetyl-CoA + icosanoyl-CoA in the peroxisome. acetyl-CoA C-acyltransferase (icosanoyl-CoA) (EC 2.3.1.16), encoded by YALI1_E22238g [YALI1E22238g]. KEGG R00391; MetaNetX MNXR145334.
- oxygen + icosanoyl-CoA => hydrogen peroxide + trans-icos-2-enoyl-CoA in the peroxisome. acyl-CoA oxidase (icosanoyl-CoA) (EC 1.3.3.6), encoded by COBRAProtein308 [YALI1F14495g] or COBRAProtein890 [YALI0D27654g] or YALI1_C32886g [YALI1C32886g]. Rhea 40179, 40180; MetaNetX MNXR151473.
- H2O + trans-icos-2-enoyl-CoA => (R)-3-hydroxyicosanoyl-CoA in the peroxisome. 2-enoyl-CoA hydratase (3-hydroxyicosanoyl-CoA) (EC 4.2.1.17, 1.1.1.n12, 4.2.1.119, 4.2.1.134), encoded by YALI1_E18441g [YALI1E18441g] or YALI1_F15781g [YALI1F15781g]. MetaNetX MNXR118924.
- NAD + (R)-3-hydroxyicosanoyl-CoA => H+_p+1 + NADH + 3-oxoicosanoyl-CoA in the peroxisome. 3-hydroxyacyl-CoA dehydrogenase (3-oxoicosanoyl-CoA) (EC 1.1.1.35, 1.1.1.n12, 4.2.1.119), encoded by YALI1_E18441g [YALI1E18441g]. MetaNetX MNXR205497.
- CoA + 3-oxoicosanoyl-CoA => acetyl-CoA + stearoyl-CoA in the peroxisome. acetyl-CoA C-acyltransferase (stearoyl-CoA) (EC 2.3.1.16), encoded by YALI1_E22238g [YALI1E22238g]. KEGG R00391; MetaNetX MNXR145334.
- oxygen + stearoyl-CoA => hydrogen peroxide + trans-octadec-2-enoyl-CoA in the peroxisome. acyl-CoA oxidase (octadecanoyl-CoA) (EC 1.3.3.6), encoded by COBRAProtein99 [YALI1D32754g]. Rhea 38971, 38972; MetaNetX MNXR152841.
- lauroyl-CoA + oxygen => hydrogen peroxide + trans-dodec-2-enoyl-CoA + 4 H+_p+1 in the peroxisome. acyl-CoA oxidase (dodecanoyl-CoA) (EC 1.3.3.6), encoded by COBRAProtein99 [YALI1D32754g]. Rhea 40171, 40172; MetaNetX MNXR152834.
- oxygen + hexacosanoyl-CoA => hydrogen peroxide + trans-hexacos-2-enoyl-CoA in the peroxisome. acyl-CoA oxidase (hexacosanoyl-CoA) (EC 1.3.3.6), encoded by COBRAProtein99 [YALI1D32754g]. Rhea 40179, 40180; MetaNetX MNXR151473.
- myristoyl-CoA + oxygen => hydrogen peroxide + trans-tetradec-2-enoyl-CoA + 4 H+_p+1 in the peroxisome. acyl-CoA oxidase (tetradecanoyl-CoA) (EC 1.3.3.6), encoded by COBRAProtein99 [YALI1D32754g]. Rhea 40183, 40184; MetaNetX MNXR152835.
- 14 H+_p+1 + 14 NADPH + acetyl-CoA + 7 malonyl-CoA => 7 H2O + 14 NADP(+)_C21H28N7O17P3 + 7 CoA + 7 CO2 + palmitoyl-CoA in the cytoplasm. fatty-acyl-CoA synthase (n-C16:0CoA) (EC 1.1.1.100, 1.3.1.9, 2.3.1.38, 2.3.1.39, 2.3.1.41, 2.3.1.86, 3.1.2.14, 4.2.1.59), encoded by COBRAProtein878 [YALI1B19844g] and YALI1_B25427g [YALI1B25427g]. MetaNetX MNXR191059.
- 16 H+_p+1 + 16 NADPH + acetyl-CoA + 8 malonyl-CoA => 8 H2O + 16 NADP(+)_C21H28N7O17P3 + 8 CoA + 8 CO2 + stearoyl-CoA in the cytoplasm. fatty-acyl-CoA synthase (n-C18:0CoA) (EC 1.1.1.100, 1.3.1.9, 2.3.1.38, 2.3.1.39, 2.3.1.41, 2.3.1.86, 3.1.2.14, 4.2.1.59), encoded by COBRAProtein878 [YALI1B19844g] and YALI1_B25427g [YALI1B25427g] and YALI1_C15991g [YALI1C15991g] and COBRAProtein880 [YALI1E27279g]. MetaNetX MNXR191063.
- CoA + ATP + laurate => diphosphate + lauroyl-CoA + AMP in the endosomal membrane. fatty-acid--CoA ligase (dodecanoate), ER membrane, encoded by YALI1_D22124g [YALI1D22124g].
- CoA + ATP + myristate => diphosphate + myristoyl-CoA + AMP in the endosomal membrane. fatty-acid--CoA ligase (tetradecanoate), ER membrane (EC 6.2.1.3, 6.2.1.-), encoded by YALI1_D22124g [YALI1D22124g]. Rhea 33619, 33620; MetaNetX MNXR191004.
- CoA + ATP + palmitate => diphosphate + palmitoyl-CoA + AMP in the endosomal membrane. fatty-acid--CoA ligase (hexadecanoate), ER membrane (EC 6.2.1.3), encoded by YALI1_D22124g [YALI1D22124g]. Rhea 30751, 30752; KEGG R01280; MetaNetX MNXR191008.
- CoA + ATP + palmitoleate => palmitoleoyl-CoA + diphosphate + AMP in the endosomal membrane. fatty-acid--CoA ligase (hexadecenoate), ER membrane, encoded by YALI1_D22124g [YALI1D22124g].
- CoA + ATP + stearate => diphosphate + stearoyl-CoA + AMP in the endosomal membrane. fatty-acid--CoA ligase (octadecanoate), ER membrane (EC 6.2.1.3), encoded by YALI1_D22124g [YALI1D22124g]. Rhea 33615, 33616; MetaNetX MNXR137208.
- CoA + ATP + oleate => oleoyl-CoA + diphosphate + AMP in the endosomal membrane. fatty-acid--CoA ligase (octadecenoate), ER membrane, encoded by YALI1_D22124g [YALI1D22124g].
- CoA + ATP + laurate => diphosphate + AMP + lauroyl-CoA in the lipid particle. fatty-acid--CoA ligase (dodecanoate), lipid particle, encoded by YALI1_D22124g [YALI1D22124g].
- CoA + ATP + myristate => diphosphate + AMP + myristoyl-CoA in the lipid particle. fatty-acid--CoA ligase (tetradecanoate), lipid particle (EC 6.2.1.3, 6.2.1.-), encoded by YALI1_D22124g [YALI1D22124g]. Rhea 33619, 33620; MetaNetX MNXR191004.
- CoA + ATP + palmitate => diphosphate + AMP + palmitoyl-CoA in the lipid particle. fatty-acid--CoA ligase (hexadecanoate), lipid particle (EC 6.2.1.3), encoded by YALI1_D22124g [YALI1D22124g]. Rhea 30751, 30752; KEGG R01280; MetaNetX MNXR191008.
- CoA + ATP + palmitoleate => diphosphate + AMP + palmitoleoyl-CoA in the lipid particle. fatty-acid--CoA ligase (hexadecenoate), lipid particle, encoded by YALI1_D22124g [YALI1D22124g].
- CoA + ATP + stearate => diphosphate + AMP + stearoyl-CoA in the lipid particle. fatty-acid--CoA ligase (octadecanoate), lipid particle (EC 6.2.1.3), encoded by YALI1_D22124g [YALI1D22124g]. Rhea 33615, 33616; MetaNetX MNXR137208.
- CoA + ATP + oleate => diphosphate + AMP + oleoyl-CoA in the lipid particle. fatty-acid--CoA ligase (octadecenoate), lipid particle, encoded by YALI1_D22124g [YALI1D22124g].
- CoA + ATP + palmitoleate => AMP + diphosphate + palmitoleoyl-CoA in the peroxisome. fatty-acid--CoA ligase (hexadecenoate), peroxisome, encoded by YALI1_E19172g [YALI1E19172g].
- oxygen + palmitoleoyl-CoA => hydrogen peroxide + trans-2,cis-9-hexadecadienoyl-CoA in the peroxisome. acyl-CoA oxidase (palmitoleoyl-CoA) (EC 1.3.3.6), encoded by COBRAProtein308 [YALI1F14495g] or COBRAProtein890 [YALI0D27654g] or YALI1_C32886g [YALI1C32886g]. Rhea 40179, 40180; MetaNetX MNXR151473.
- H2O + trans-2,cis-9-hexadecadienoyl-CoA => (R)-3-hydroxy-cis-hexadec-9-enoyl-CoA in the peroxisome. 2-enoyl-CoA hydratase (3-hydroxy-cis-hexadec-9-enoyl-CoA) (EC 1.1.1.n12, 4.2.1.119), encoded by YALI1_E18441g [YALI1E18441g].
- NAD + (R)-3-hydroxy-cis-hexadec-9-enoyl-CoA => H+_p+1 + NADH + 3-oxo-cis-hexadec-9-enoyl-CoA in the peroxisome. 3-hydroxyacyl-CoA dehydrogenase (3-oxo-cis-hexadec-9-enoyl-CoA) (EC 1.1.1.n12, 4.2.1.119), encoded by YALI1_E18441g [YALI1E18441g].
- CoA + 3-oxo-cis-hexadec-9-enoyl-CoA => acetyl-CoA + cis-tetradec-7-enoyl-CoA in the peroxisome. acetyl-CoA C-acyltransferase (cis-tetradec-7-enoyl-CoA) (EC 2.3.1.16), encoded by YALI1_E22238g [YALI1E22238g]. MetaNetX MNXR135489.
- oxygen + cis-tetradec-7-enoyl-CoA => hydrogen peroxide + trans-2,cis-7-tetradecadienoyl-CoA in the peroxisome. acyl-CoA oxidase (cis-tetradec-7-enoyl-CoA) (EC 1.3.3.6), encoded by COBRAProtein308 [YALI1F14495g] or COBRAProtein890 [YALI0D27654g] or YALI1_C32886g [YALI1C32886g].
- H2O + trans-2,cis-7-tetradecadienoyl-CoA => (R)-3-hydroxy-cis-tetradec-7-enoyl-CoA in the peroxisome. 2-enoyl-CoA hydratase (3-hydroxy-cis-tetradec-7-enoyl-CoA) (EC 1.1.1.n12, 4.2.1.119), encoded by YALI1_E18441g [YALI1E18441g].
- NAD + (R)-3-hydroxy-cis-tetradec-7-enoyl-CoA => H+_p+1 + NADH + 3-oxo-cis-tetradec-7-enoyl-CoA in the peroxisome. 3-hydroxyacyl-CoA dehydrogenase (3-oxo-cis-tetradec-7-enoyl-CoA) (EC 1.1.1.n12, 4.2.1.119), encoded by YALI1_E18441g [YALI1E18441g].
- CoA + 3-oxo-cis-tetradec-7-enoyl-CoA => acetyl-CoA + cis-dodec-5-enoyl-CoA in the peroxisome. acetyl-CoA C-acyltransferase (cis-dodec-5-enoyl-CoA) (EC 2.3.1.16), encoded by YALI1_E22238g [YALI1E22238g]. MetaNetX MNXR135489.
- oxygen + cis-dodec-5-enoyl-CoA => hydrogen peroxide + trans-2,cis-5-dodecadienoyl-CoA in the peroxisome. acyl-CoA oxidase (cis-dodec-5-enoyl-CoA) (EC 1.3.3.6), encoded by COBRAProtein308 [YALI1F14495g] or COBRAProtein890 [YALI0D27654g] or YALI1_C32886g [YALI1C32886g].
- H2O + trans-2,cis-5-dodecadienoyl-CoA => (R)-3-hydroxy-cis-dodec-5-enoyl-CoA in the peroxisome. 2-enoyl-CoA hydratase (3-hydroxy-cis-dodec-5-enoyl-CoA) (EC 1.1.1.n12, 4.2.1.119), encoded by YALI1_E18441g [YALI1E18441g].
- NAD + (R)-3-hydroxy-cis-dodec-5-enoyl-CoA => H+_p+1 + NADH + 3-oxo-cis-dodec-5-enoyl-CoA in the peroxisome. 3-hydroxyacyl-CoA dehydrogenase (3-oxo-cis-dodec-5-enoyl-CoA) (EC 1.1.1.n12, 4.2.1.119), encoded by YALI1_E18441g [YALI1E18441g].
- CoA + 3-oxo-cis-dodec-5-enoyl-CoA => acetyl-CoA + cis-dec-3-enoyl-CoA in the peroxisome. acetyl-CoA C-acyltransferase (cis-dec-3-enoyl-CoA) (EC 2.3.1.16), encoded by YALI1_E22238g [YALI1E22238g]. MetaNetX MNXR135489.
- cis-dec-3-enoyl-CoA => trans-dec-2-enoyl-CoA in the peroxisome. delta3,delta2-enoyl-CoA isomerase (cis-dec-3-enoyl-CoA) (EC 4.2.1.17), encoded by YALI1_B14044g [YALI1B14044g].
- trans-2,cis-5-dodecadienoyl-CoA => trans-3,cis-5-dodecadienoyl-CoA in the peroxisome. delta3,delta2-enoyl-CoA isomerase (trans-2,cis-5-dodecadienoyl-CoA) (EC 4.2.1.17), encoded by YALI1_B14044g [YALI1B14044g].
- trans-3,cis-5-dodecadienoyl-CoA => trans-2,trans-4-dodecadienoyl-CoA in the peroxisome. delta(3,5)-delta(2,4)-dienoyl-CoA isomerase (trans-3,cis-5-dodecadienoyl-CoA) (EC 4.2.1.17), encoded by YALI1_B14044g [YALI1B14044g].
- CoA + ATP + stearate => stearoyl-CoA + AMP + diphosphate in the peroxisome. fatty-acid--CoA ligase (octadecanoate), peroxisome (EC 6.2.1.3), encoded by YALI1_E19172g [YALI1E19172g]. Rhea 33615, 33616; MetaNetX MNXR137208.
- CoA + ATP + oleate => AMP + diphosphate + oleoyl-CoA in the peroxisome. fatty-acid--CoA ligase (octadecenoate), peroxisome, encoded by YALI1_E19172g [YALI1E19172g].
- oxygen + oleoyl-CoA => hydrogen peroxide + trans-2,cis-9-octadecadienoyl-CoA in the peroxisome. acyl-CoA oxidase (oleoyl-CoA) (EC 1.3.3.6), encoded by COBRAProtein308 [YALI1F14495g] or COBRAProtein890 [YALI0D27654g] or YALI1_C32886g [YALI1C32886g]. Rhea 40179, 40180; MetaNetX MNXR151473.
- H2O + trans-2,cis-9-octadecadienoyl-CoA => (R)-3-hydroxy-cis-octadec-9-enoyl-CoA in the peroxisome. 2-enoyl-CoA hydratase (3-hydroxy-cis-octadec-9-enoyl-CoA) (EC 1.1.1.n12, 4.2.1.119), encoded by YALI1_E18441g [YALI1E18441g].
- NAD + (R)-3-hydroxy-cis-octadec-9-enoyl-CoA => H+_p+1 + NADH + 3-oxo-cis-octadec-9-enoyl-CoA in the peroxisome. 3-hydroxyacyl-CoA dehydrogenase (3-oxo-cis-octadec-9-enoyl-CoA) (EC 1.1.1.n12, 4.2.1.119), encoded by YALI1_E18441g [YALI1E18441g].
- CoA + 3-oxo-cis-octadec-9-enoyl-CoA => acetyl-CoA + cis-hexadec-7-enoyl-CoA in the peroxisome. acetyl-CoA C-acyltransferase (cis-hexadec-7-enoyl-CoA) (EC 2.3.1.16), encoded by YALI1_E22238g [YALI1E22238g]. MetaNetX MNXR159064.
- oxygen + cis-hexadec-7-enoyl-CoA => hydrogen peroxide + trans-2,cis-7-hexadecadienoyl-CoA in the peroxisome. acyl-CoA oxidase (cis-hexadec-7-enoyl-CoA) (EC 1.3.3.6), encoded by COBRAProtein308 [YALI1F14495g] or COBRAProtein890 [YALI0D27654g] or YALI1_C32886g [YALI1C32886g].
- H2O + trans-2,cis-7-hexadecadienoyl-CoA => (R)-3-hydroxy-cis-hexadec-7-enoyl-CoA in the peroxisome. 2-enoyl-CoA hydratase (3-hydroxy-cis-hexadec-7-enoyl-CoA) (EC 1.1.1.n12, 4.2.1.119), encoded by YALI1_E18441g [YALI1E18441g].
- NAD + (R)-3-hydroxy-cis-hexadec-7-enoyl-CoA => H+_p+1 + NADH + 3-oxo-cis-hexadec-7-enoyl-CoA in the peroxisome. 3-hydroxyacyl-CoA dehydrogenase (3-oxo-cis-hexadec-7-enoyl-CoA) (EC 1.1.1.n12, 4.2.1.119), encoded by YALI1_E18441g [YALI1E18441g].
- CoA + 3-oxo-cis-hexadec-7-enoyl-CoA => acetyl-CoA + cis-tetradec-5-enoyl-CoA in the peroxisome. acetyl-CoA C-acyltransferase (cis-tetradec-5-enoyl-CoA) (EC 2.3.1.16), encoded by YALI1_E22238g [YALI1E22238g]. MetaNetX MNXR135489.
- oxygen + cis-tetradec-5-enoyl-CoA => hydrogen peroxide + trans-2,cis-5-tetradecadienoyl-CoA in the peroxisome. acyl-CoA oxidase (cis-tetradec-5-enoyl-CoA) (EC 1.3.3.6), encoded by COBRAProtein308 [YALI1F14495g] or COBRAProtein890 [YALI0D27654g] or YALI1_C32886g [YALI1C32886g].
- H2O + trans-2,cis-5-tetradecadienoyl-CoA => (R)-3-hydroxy-cis-tetradec-5-enoyl-CoA in the peroxisome. 2-enoyl-CoA hydratase (3-hydroxy-cis-tetradec-5-enoyl-CoA) (EC 1.1.1.n12, 4.2.1.119), encoded by YALI1_E18441g [YALI1E18441g].
- NAD + (R)-3-hydroxy-cis-tetradec-5-enoyl-CoA => H+_p+1 + NADH + 3-oxo-cis-tetradec-5-enoyl-CoA in the peroxisome. 3-hydroxyacyl-CoA dehydrogenase (3-oxo-cis-tetradec-5-enoyl-CoA) (EC 1.1.1.n12, 4.2.1.119), encoded by YALI1_E18441g [YALI1E18441g].
- CoA + 3-oxo-cis-tetradec-5-enoyl-CoA => acetyl-CoA + cis-dodec-3-enoyl-CoA in the peroxisome. acetyl-CoA C-acyltransferase (cis-dodec-3-enoyl-CoA) (EC 2.3.1.16), encoded by YALI1_E22238g [YALI1E22238g]. KEGG R08095; MetaNetX MNXR111674.
- cis-dodec-3-enoyl-CoA => trans-dodec-2-enoyl-CoA + 4 H+_p+1 in the peroxisome. delta3,delta2-enoyl-CoA isomerase (cis-dodec-3-enoyl-CoA) (EC 4.2.1.17), encoded by YALI1_B14044g [YALI1B14044g].
- trans-2,cis-5-tetradecadienoyl-CoA => trans-3,cis-5-tetradecadienoyl-CoA in the peroxisome. delta3,delta2-enoyl-CoA isomerase (trans-2,cis-5-tetradecadienoyl-CoA) (EC 4.2.1.17), encoded by YALI1_B14044g [YALI1B14044g].
- trans-3,cis-5-tetradecadienoyl-CoA => trans-2,trans-4-tetradecadienoyl-CoA in the peroxisome. delta(3,5)-delta(2,4)-dienoyl-CoA isomerase (trans-3,cis-5-tetradecadienoyl-CoA) (EC 4.2.1.17), encoded by YALI1_B14044g [YALI1B14044g].
- ATP + CoA + arachidate => AMP + diphosphate + icosanoyl-CoA in the endosome. fatty-acid--CoA ligase (arachidate), cell envelope (EC 6.2.1.3), encoded by YALI1_D22124g [YALI1D22124g]. MetaNetX MNXR180423.
- ATP + CoA + behenate => AMP + diphosphate + docosanoyl-CoA in the endosome. fatty-acid--CoA ligase (behenate), cell envelope, encoded by YALI1_D22124g [YALI1D22124g].
- ATP + CoA + lignoceric acid => AMP + diphosphate + tetracosanoyl-CoA in the endosome. fatty-acid--CoA ligase (lignoceric acid), cell envelope, encoded by YALI1_D22124g [YALI1D22124g].
- ATP + CoA + cerotic acid => AMP + diphosphate + hexacosanoyl-CoA in the endosome. fatty-acid--CoA ligase (cerotic acid), cell envelope, encoded by YALI1_D22124g [YALI1D22124g].
- CoA + ATP + behenate => diphosphate + docosanoyl-CoA + AMP in the endosomal membrane. fatty-acid--CoA ligase (behenate), ER membrane, encoded by YALI1_D22124g [YALI1D22124g].
- CoA + ATP + lignoceric acid => diphosphate + tetracosanoyl-CoA + AMP in the endosomal membrane. fatty-acid--CoA ligase (lignoceric acid), ER membrane, encoded by YALI1_D22124g [YALI1D22124g].
- CoA + ATP + cerotic acid => diphosphate + hexacosanoyl-CoA + AMP in the endosomal membrane. fatty-acid--CoA ligase (cerotic acid), ER membrane, encoded by YALI1_D22124g [YALI1D22124g].
- CoA + ATP + behenate => diphosphate + AMP + docosanoyl-CoA in the lipid particle. fatty-acid--CoA ligase (behenate), lipid particle, encoded by YALI1_D22124g [YALI1D22124g].
- CoA + ATP + lignoceric acid => diphosphate + AMP + tetracosanoyl-CoA in the lipid particle. fatty-acid--CoA ligase (lignoceric acid), lipid particle, encoded by YALI1_D22124g [YALI1D22124g].
- CoA + ATP + cerotic acid => diphosphate + AMP + hexacosanoyl-CoA in the lipid particle. fatty-acid--CoA ligase (cerotic acid), lipid particle, encoded by YALI1_D22124g [YALI1D22124g].
- octanoyl-CoA + oxygen => hydrogen peroxide + trans-oct-2-enoyl-CoA in the peroxisome. acyl-CoA oxidase (octanoyl-CoA) (EC 1.3.3.6), encoded by COBRAProtein99 [YALI1D32754g] or COBRAProtein890 [YALI0D27654g] or YALI1_C32886g [YALI1C32886g]. Rhea 40175, 40176; MetaNetX MNXR151215.
- H2O + trans-oct-2-enoyl-CoA => (R)-3-hydroxyoctanoyl-CoA in the peroxisome. 2-enoyl-CoA hydratase (3-hydroxyoctanoyl-CoA) (EC 4.2.1.17, 1.1.1.n12, 4.2.1.119), encoded by YALI1_E18441g [YALI1E18441g]. MetaNetX MNXR118924.
- NAD + (R)-3-hydroxyoctanoyl-CoA => 4 H+_p+1 + NADH + 3-oxooctanoyl-CoA in the peroxisome. 3-hydroxyacyl-CoA dehydrogenase (3-oxooctanoyl-CoA) (EC 1.1.1.35, 1.1.1.n12, 4.2.1.119), encoded by YALI1_E18441g [YALI1E18441g]. Rhea 31195, 31196; KEGG R04745; MetaNetX MNXR145162.
- FAD + glutaryl-CoA => CO2 + FADH2 + crotonoyl-CoA in the mitochondria. glutaryl-CoA dehydrogenase (EC 1.8.1.4, 2.3.1.61), encoded by COBRAProtein548 [YALI1E39693g] and YALI1_E20192g [YALI1E20192g] and YALI1_D26360g [YALI1D26360g]. MetaNetX MNXR115931.

Genes: YALI1_E22238g, COBRAProtein99, COBRAProtein878, YALI1_B25427g, YALI1_C15991g, COBRAProtein880, YALI1_D22124g, YALI1_E19172g, COBRAProtein890, YALI1_C32886g, COBRAProtein308, YALI1_E18441g, YALI1_F15781g, YALI1_B14044g, YALI1_C04067g, YALI1_D02000g, YALI1_E17355g, COBRAProtein548, YALI1_E20192g, YALI1_D26360g